Bacteroidota (hariszaf/metabolic_toy_model): Synthesis and degradation of ketone bodies
Organism: an organism or community that the file does not name
3 reactions and 4 genes.
The model file names no subsystems; reactions are grouped by the subsystem or pathway that their identifiers have in BiGG, VMH, KEGG or MetaCyc, so a group may be only a fragment of its pathway.

1. acetyl-CoA:acetoacetyl-CoA C-acetyltransferase (thioester-hydrolysing, carboxymethyl-forming) (rxn01454_c0), EC 2.3.3.10, 4.1.3.5
   H2O + Acetyl-CoA + Acetoacetyl-CoA → CoA + H+ + HMG-CoA  (cytosol)
   Genes: ENSB:lpfvlMZuiCZilI2

2. (S)-3-hydroxy-3-methylglutaryl-CoA acetoacetate-lyase (acetyl-CoA-forming) (rxn00991_c0), EC 4.1.3.4
   HMG-CoA ⇌ Acetyl-CoA + Acetoacetate  (cytosol)
   Genes: ENSB:BvJw_fwhaSr-dv4

3. succinyl-CoA:acetoacetate CoA-transferase (rxn00290_c0), EC 2.8.3.5
   Succinyl-CoA + Acetoacetate ⇌ Succinate + Acetoacetyl-CoA  (cytosol)
   Genes: ENSB:c4-oqY2M_j5kWon or ENSB:D9CEBZlmvYnKj6u